Cysteine and methionine metabolism in Lachnospira pectinoschiza
Subsystem of 28052.0 (lanl/friendlyNets), a genome-scale metabolic model of Lachnospira pectinoschiza. It holds 15 reactions and 15 genes.
The model file names no subsystems; reactions are grouped by the subsystem or pathway that their identifiers have in BiGG, VMH, KEGG or MetaCyc, so a group may be only a fragment of its pathway.

- Acetyl-CoA + L-Serine -> CoA + O-Acetyl-L-serine in the cytosol. acetyl-CoA:L-serine O-acetyltransferase (EC 2.3.1.30), encoded by WP_022502769.1.
- H2S + O-Acetyl-L-serine -> Acetate + L-Cysteine in the cytosol. O3-acetyl-L-serine:hydrogen-sulfide 2-amino-2-carboxyethyltransferase (EC 2.5.1.47, 2.5.1.65), encoded by WP_022502905.1.
- 2-Oxoglutarate + L-Cysteine <-> Mercaptopyruvate + L-Glutamate in the cytosol. L-Cysteine:2-oxoglutarate aminotransferase (EC 2.6.1.1, 2.6.1.3), encoded by WP_055173865.1 or WP_055306691.1 or WP_055306372.1.
- L-Cysteine + O-Succinyl-L-homoserine <-> (2R)-2-azaniumyl-4-{[(2R)-2-azaniumyl-2-carboxylatoethyl]sulfanyl}butanoate + Succinate + H+ in the cytosol. O-Succinyl-L-homoserine succinate-lyase (adding cysteine) (EC 2.5.1.48, 4.2.99.9), encoded by WP_022502836.1 or WP_055306478.1 or WP_055306462.1.
- O-Acetyl-L-homoserine + H2S2O3 + trdrd -> Acetate + H+ + Sulfite + Homocysteine + trdox in the cytosol. O-acetyl-L-homoserine acetate-lyase (L-homocysteine forming), encoded by WP_022502836.1 or WP_055306478.1 or WP_055306462.1.
- Homocysteine + 5-Methyltetrahydropteroyltri-L-glutamate <-> L-Methionine + Tetrahydropteroyltri-L-glutamate in the cytosol. 5-Methyltetrahydropteroyltri-L-glutamate:L-homocysteine S-methyltransferase (EC 2.1.1.14), encoded by WP_055306230.1.
- H2O + ATP + L-Methionine -> Phosphate + PPi + S-Adenosyl-L-methionine + H+ in the cytosol. ATP:L-methionine S-adenosyltransferase (EC 2.5.1.6), encoded by WP_055306895.1.
- Homocysteine + 5-Methyltetrahydrofolate <-> L-Methionine + Tetrahydrofolate in the cytosol. 5-Methyltetrahydrofolate:L-homocysteine S-methyltransferase (EC 2.1.1.13), encoded by WP_055306157.1 or WP_055306156.1.
- H2O + S-Adenosyl-homocysteine <-> Adenine + S-Ribosylhomocysteine in the cytosol. S-Adenosyl-L-homocysteine homocysteinylribohydrolase (EC 3.2.2.9), encoded by WP_055306916.1.
- 5-Methylthioadenosine + H2O <-> Adenine + 5-Methylthio-D-ribose in the cytosol. Methylthioadenosine methylthioribohydrolase (EC 3.2.2.16, 3.2.2.9), encoded by WP_055306916.1 and WP_055306916.1.
- H2S + O-Acetyl-L-homoserine -> Acetate + Homocysteine in the cytosol. O-acetyl-L-homoserine:hydrogen sulfide S-(3-amino-3-carboxypropyl)transferase (EC 2.5.1.49, 4.2.99.10), encoded by WP_022502836.1 or WP_055306478.1 or WP_055306462.1.
- S-Adenosylmethioninamine + Putrescine -> H+ + 5-Methylthioadenosine + Spermidine in the cytosol. S-Adenosylmethioninamine:putrescine 3-aminopropyltransferase (EC 2.5.1.16), encoded by WP_055174093.1.
- Succinyl-CoA + L-Homoserine -> CoA + O-Succinyl-L-homoserine in the cytosol. Succinyl-CoA:L-homoserine O-succinyltransferase (EC 2.3.1.46), encoded by WP_055307148.1.
- O-Succinyl-L-homoserine + H2S -> Succinate + Homocysteine in the cytosol. O4-succinyl-L-homoserine:hydrogen sulfide S-(3-amino-3-carboxypropyl)transferase (EC 2.5.1.-, 2.5.1.48), encoded by WP_022502836.1 or WP_055306478.1 or WP_055306462.1.
- H2O + S-Adenosyl-homocysteine -> Homocysteine + Adenosine in the cytosol. S-Adenosyl-L-homocysteine hydrolase (EC 3.3.1.1), no gene assigned.

Genes: WP_022502769.1, WP_055306916.1, WP_022502905.1, WP_022502836.1, WP_055306478.1, WP_055306462.1, WP_055306230.1, WP_055306895.1, WP_055173865.1, WP_055306691.1, WP_055306372.1, WP_055306157.1, WP_055306156.1, WP_055174093.1, WP_055307148.1